UTEX (1) (iGEM-IISERP/Dry-Lab-2021): Citrate cycle (TCA cycle)
Organism: an organism or community that the file does not name
6 reactions and 4 genes.
The model file names no subsystems; reactions are grouped by the subsystem or pathway that their identifiers have in BiGG, VMH, KEGG or MetaCyc, so a group may be only a fragment of its pathway.

1. Citrate oxaloacetate-lyase ((pro-3S)-CH2COO- -> acetyl-CoA) (rxn00256), EC 2.3.3.1
   H2O + Acetyl-CoA + Oxaloacetate → H+ + CoA + Citrate  (cytoplasm)
   Genes: M744_13780

2. citrate hydro-lyase (rxn00974), EC 4.2.1.3
   Citrate ⇌ H2O + cis-Aconitate  (cytoplasm)
   Genes: M744_12215

3. (S)-Malate hydro-lyase (rxn00799), EC 4.2.1.2
   L-Malate ⇌ H2O + Fumarate  (cytoplasm)
   Genes: M744_11660

4. Isocitrate:NADP+ oxidoreductase (decarboxylating) (rxn01387), EC 1.1.1.42
   NADP + Isocitrate ⇌ H+ + NADPH + Oxalosuccinate  (cytoplasm)
   Genes: M744_07895

5. Oxalosuccinate:NADP+ oxidoreductase (decarboxylating) (rxn00199), EC 1.1.1.42
   H+ + Oxalosuccinate → CO2 + 2-Oxoglutarate  (cytoplasm)
   Genes: M744_07895

6. Succinate:CoA ligase (ADP-forming) (rxn00285), EC 6.2.1.5
   ATP + CoA + Succinate ⇌ ADP + Phosphate + Succinyl-CoA  (cytoplasm)